Gut microbiome atlas model msp_0026: Pyruvate metabolism
Organism: Paraprevotella clara (metagenomic species pangenome msp_0026)
13 reactions.
The model file names no subsystems; reactions are grouped by the subsystem or pathway that their identifiers have in BiGG, VMH, KEGG or MetaCyc, so a group may be only a fragment of its pathway.

reaction | equation | compartment | EC | gene rule | PMID
ATP:pyruvate,orthophosphate phosphotransferase | PPi + AMP + Phosphoenolpyruvate → ATP + Phosphate + Pyruvate + H+ | cytosol | 2.7.9.1 | - | -
Acetyl-CoA:formate C-acetyltransferase | CoA + Pyruvate → Acetyl-CoA + Formate | cytosol | 2.3.1.54 | - | -
Acetyl-CoA hydrolase | H2O + Acetyl-CoA → CoA + Acetate + H+ | cytosol | 3.1.2.1 | - | -
Acetyl-CoA:propanoate CoA-transferase | Acetyl-CoA + Propionate ⇌ Acetate + Propionyl-CoA | cytosol | 2.8.3.1 | - | -
(S)-Malate:NADP+ oxidoreductase(oxaloacetate-decarboxylating) | NAD + L-Malate ⇌ NADH + CO2 + Pyruvate | cytosol | 1.1.1.38, 1.1.1.39, 1.1.1.40, 4.1.1.3 | - | -
(S)-Malate:NADP+ oxidoreductase(oxaloacetate-decarboxylating) | NADP + L-Malate ⇌ NADPH + CO2 + Pyruvate | cytosol | 1.1.1.38, 1.1.1.39, 1.1.1.40, 4.1.1.3 | - | -
(R)-Lactate:NAD+ oxidoreductase | NADH + Pyruvate + H+ → NAD + D-Lactate | cytosol | 1.1.1.28 | - | -
Oxaloacetate carboxy-lyase | Oxaloacetate + H+ → CO2 + Pyruvate | cytosol | 4.1.1.3 | - | -
Acetyl adenylate:CoA ligase (AMP-forming) | CoA + Acetyl adenylate → AMP + Acetyl-CoA | cytosol | 6.2.1.1 | - | -
Acetate:CoA ligase (AMP-forming) | PPi + Acetyl adenylate → ATP + Acetate + H+ | cytosol | 6.2.1.1 | - | -
S-(2-Hydroxyacyl)glutathione hydrolase | H2O + (R)-S-Lactoylglutathione → GSH + H+ + D-Lactate | cytosol | 3.1.2.6 | - | -
NTP:pyruvate O2-phosphotransferase | Phosphoenolpyruvate + NDP → Pyruvate + NTP | cytosol | 2.7.1.40 | - | -
(R)-S-Lactoylglutathione methylglyoxal-lyase (isomerizing) | (R)-S-Lactoylglutathione → GSH + 2-Oxopropanal | cytosol | 4.4.1.5 | - | -